Threonine and Lysine Metabolism in an organism or community that the file does not name
Subsystem of GCF_019125695.1 (pascalaldo/bigg_models_data), a genome-scale metabolic model of an organism or community that the file does not name. It holds 13 reactions and 19 genes.
The model file names no subsystems; reactions are grouped by the subsystem or pathway that their identifiers have in BiGG, VMH, KEGG or MetaCyc, so a group may be only a fragment of its pathway.

reaction | equation | compartment | EC | gene rule | PMID
ASPK: Aspartate kinase | L-Aspartate + ATP ⇌ 4-Phospho-L-aspartate + ADP | cytosol | 2.7.2.4 | CLOINNGCF_019125695_01190 or CLOINNGCF_019125695_03430 or CLOINNGCF_019125695_18365 or CLOINNGCF_019125695_19625 | -
ASAD: Aspartate-semialdehyde dehydrogenase | L-Aspartate 4-semialdehyde + NADP+ + Phosphate ⇌ 4-Phospho-L-aspartate + H+ + NADPH | cytosol | 1.2.1.11 | CLOINNGCF_019125695_01195 | -
HSDy: Homoserine dehydrogenase (NADPH) | L-Homoserine + NADP+ ⇌ L-Aspartate 4-semialdehyde + H+ + NADPH | cytosol | 1.1.1.3 | CLOINNGCF_019125695_01185 | -
DHDPS: Dihydrodipicolinate synthase | L-Aspartate 4-semialdehyde + Pyruvate → 2,3-Dihydrodipicolinate + 2 H2O + H+ | cytosol | - | CLOINNGCF_019125695_03440 or CLOINNGCF_019125695_16840 | -
DHDPRy: Dihydrodipicolinate reductase (NADPH) | 2,3-Dihydrodipicolinate + H+ + NADPH → NADP+ + 2,3,4,5-Tetrahydrodipicolinate | cytosol | 1.3.1.26 | CLOINNGCF_019125695_03445 | -
THDPS: Tetrahydrodipicolinate succinylase | H2O + Succinyl-CoA + 2,3,4,5-Tetrahydrodipicolinate → CoA + N-Succinyl-2-L-amino-6-oxoheptanedioate | cytosol | 2.3.1.117 | CLOINNGCF_019125695_03450 | -
SDPTA: Succinyldiaminopimelate transaminase | 2-Oxoglutarate + N-Succinyl-LL-2,6-diaminoheptanedioate ⇌ L-Glutamate + N-Succinyl-2-L-amino-6-oxoheptanedioate | cytosol | 2.6.1.17 | CLOINNGCF_019125695_06785 or CLOINNGCF_019125695_09605 | -
HSK: Homoserine kinase | ATP + L-Homoserine → ADP + H+ + O-Phospho-L-homoserine | cytosol | 2.7.1.39 | CLOINNGCF_019125695_01175 | -
THRS: Threonine synthase | H2O + O-Phospho-L-homoserine → Phosphate + L-Threonine | cytosol | 4.2.3.1 | CLOINNGCF_019125695_01180 | -
THRA: Threonine aldolase | L-Threonine → Acetaldehyde + Glycine | cytosol | 4.1.2.48, 4.1.2.5 | CLOINNGCF_019125695_09525 | -
SDPDS: Succinyl-diaminopimelate desuccinylase | H2O + N-Succinyl-LL-2,6-diaminoheptanedioate → LL-2,6-Diaminoheptanedioate + Succinate | cytosol | 3.5.1.18 | CLOINNGCF_019125695_03410 or CLOINNGCF_019125695_16785 | -
DAPE: Diaminopimelate epimerase | LL-2,6-Diaminoheptanedioate ⇌ Meso-2,6-Diaminoheptanedioate | cytosol | 5.1.1.7 | CLOINNGCF_019125695_03435 | -
DAPDC: Diaminopimelate decarboxylase | Meso-2,6-Diaminoheptanedioate + H+ → CO2 + L-Lysine | cytosol | 4.1.1.20 | CLOINNGCF_019125695_03425 | -